One subsystem of The Consensus Genome-Scale Metabolic Model of Yeast (cumbof/muODE), a genome-scale metabolic model of Saccharomyces cerevisiae S288C: 12 reactions and 12 genes.

reaction | equation | compartment | EC | gene rule | PMID
3-hexaprenyl-4,5-dihydroxybenzoate hydroxylase | 3-hexaprenyl-4-hydroxybenzoic acid + 0.5 oxygen → 3-hexaprenyl-4,5-dihydroxybenzoic acid | cytoplasm | - | YAH1 [YPL252C] or ARH1 [YDR376W] | 15792955
4-hydroxybenzoate formation | 4-hydroxybenzoyl-CoA + H2O → 4-hydroxybenzoate + CoA + H+ | mitochondrion | - | - | 11583838
hydroxybenzoate octaprenyltransferase | 4-hydroxybenzoate + hexaprenyl diphosphate → 3-hexaprenyl-4-hydroxybenzoic acid + diphosphate | mitochondrion | 2.5.1.39 | COQ2 [YNR041C] | -
geranylgeranyltranstransferase | geranylgeranyl diphosphate + isopentenyl diphosphate → diphosphate + pentaprenyl diphosphate | cytoplasm | - | - | 15792955
S-adenosyl-L-methionine:3-hexaprenyl-4,5-dihydroxylate O-methyltransferase | 3-hexaprenyl-4,5-dihydroxybenzoic acid + S-adenosyl-L-methionine → 3-hexaprenyl-4-hydroxy-5-methoxybenzoic acid + H+ + S-adenosyl-L-homocysteine | mitochondrion | 1.14.13.-, 2.1.1.114, 2.1.1.201, 2.1.1.64, 2.7.-.- | COQ4 [YDR204W] and COQ6 [YGR255C] and COQ9 [YLR201C] and COQ5 [YML110C] and COQ3 [YOL096C] and CAT5 [YOR125C] | 15792955
3-hexaprenyl-4-hydroxy-5-methoxybenzoate decarboxylase | 3-hexaprenyl-4-hydroxy-5-methoxybenzoic acid + H+ → 2-hexaprenyl-6-methoxyphenol + CO2 | mitochondrion | - | PAD1 [YDR538W] and FDC1 [YDR539W] | 15792955
2-hexaprenyl-6-methoxyphenol monooxygenase | 2-hexaprenyl-6-methoxyphenol + oxygen → 2-hexaprenyl-6-methoxy-1,4-benzoquinone + H2O | mitochondrion | 1.14.13.-, 2.1.1.114, 2.1.1.201, 2.1.1.64, 2.7.-.- | COQ4 [YDR204W] and COQ6 [YGR255C] and COQ9 [YLR201C] and COQ5 [YML110C] and COQ3 [YOL096C] and CAT5 [YOR125C] | 15792955
2-hexaprenyl-6-methoxy-1,4-benzoquinone methyltransferase | 2-hexaprenyl-6-methoxy-1,4-benzoquinone + S-adenosyl-L-methionine → 2-hexaprenyl-6-methoxy-3-methyl-1,4-benzoquinone + H+ + S-adenosyl-L-homocysteine | mitochondrion | 1.14.13.-, 2.1.1.114, 2.1.1.201, 2.1.1.64, 2.7.-.- | COQ4 [YDR204W] and COQ6 [YGR255C] and COQ9 [YLR201C] and COQ5 [YML110C] and COQ3 [YOL096C] and CAT5 [YOR125C] | 15792955
quinone oxidoreductase | 2-hexaprenyl-6-methoxy-3-methyl-1,4-benzoquinone + H+ + NADH + oxygen → 2-hexaprenyl-5-hydroxy-6-methoxy-3-methyl-1,4-benzoquinone + H2O + NAD | mitochondrion | 1.14.13.-, 2.1.1.114, 2.1.1.201, 2.1.1.64, 2.7.-.- | COQ4 [YDR204W] and COQ6 [YGR255C] and COQ9 [YLR201C] and COQ5 [YML110C] and COQ3 [YOL096C] and CAT5 [YOR125C] | -
hexaprenyldihydroxybenzoate methyltransferase | 2-hexaprenyl-5-hydroxy-6-methoxy-3-methyl-1,4-benzoquinone + H+ + S-adenosyl-L-methionine → S-adenosyl-L-homocysteine + ubiquinol-6 | mitochondrion | 1.14.13.-, 2.1.1.114, 2.1.1.201, 2.1.1.64, 2.7.-.- | COQ4 [YDR204W] and COQ6 [YGR255C] and COQ9 [YLR201C] and COQ5 [YML110C] and COQ3 [YOL096C] and CAT5 [YOR125C] | -
chorismate pyruvate lyase | chorismate → 4-hydroxybenzoate + pyruvate | cytoplasm | - | - | -
NADPH2:quinone oxidoreductase | H+ + NADPH + 2 quinone ⇌ NADP(+) + 2 1,4-benzosemiquinone | cytoplasm | 1.6.5.5 | ZTA1 [YBR046C] | -

Subsystem: Ubiquinone and other terpenoid-quinone biosynthesis